A KEGG organism pathway
Organism: Coxiella endosymbiont of Amblyomma sculptum (Prokaryotes > Bacteria > other Gammaproteobacteria > Coxiella)
Derived from the reference map by orthology, which does not show that the pathway is active here.

Genes
  EGQ50_01280: 5-formyltetrahydrofolate cyclo-ligase [K01934; EC 6.3.3.2]
  EGQ50_01225: dihydrofolate reductase [K00287; EC 1.5.1.3]
  EGQ50_00550: thymidylate synthase [K00560; EC 2.1.1.45]

This pathway is Folate transport and metabolism - Coxiella endosymbiont of Amblyomma sculptum.
KEGG pathway cend04981
Class: Organismal Systems > Digestive system
